Aminobenzoate degradation in Burkholderia pseudomallei MSHR346
Subsystem of Path2Models BMID000000140748, a genome-scale metabolic model of Burkholderia pseudomallei MSHR346. It holds 14 reactions and 18 genes.
The model assigns no subsystems; reactions are grouped by the KEGG pathway of their KEGG reaction, so a group may be only a fragment of its pathway. Arrows are two-way because the pipeline did not curate directions.

1. (S)-3-Hydroxybutanoyl-CoA hydro-lyase, EC 4.2.1.-, 4.2.1.116, 4.2.1.17, 4.2.1.55
   H2O + crotonoyl-CoA(4-) <-> (S)-3-hydroxybutanoyl-CoA(4-)  (intracellular)
   Genes: GBP346_A0347 or GBP346_A3718 or GBP346_A4262 or MetaCyc_GHVQ_347_MONOMER or MetaCyc_GHVQ_610_MONOMER or MetaCyc_GHVQ_1337_MONOMER

2. R07833, EC 2.3.1.-
   CoA + 3-hydroxy-5- oxohexanoyl-CoA <-> acetyl-CoA(4-) + (S)-3-hydroxybutanoyl-CoA(4-)  (intracellular)
   Genes: GBP346_A3721

3. 4-Nitrophenyl phosphate phosphohydrolase, EC 3.1.3.1, 3.1.3.2, 3.1.3.41
   H2O + 4-nitrophenyl phosphate <-> H(+) + 4-nitrophenolate + phosphate  (intracellular)
   Genes: GBP346_A0309 or GBP346_A0310

4. Anthranilate,NADPH:oxygen oxidoreductase (1,2-hydroxylating, deaminating, decarboxylating), EC 1.14.12.1
   3 H(+) + anthranilate + dioxygen + NADPH <-> CO(2) + NH4(+) + catechol + NADP(+)  (intracellular)
   Genes: GBP346_A0961 or GBP346_A0962 or MetaCyc_GHVQ_961_MONOMER

5. Anthranilate,NADH:oxygen oxidoreductase (1,2-hydroxylating, deaminating, decarboxylating), EC 1.14.12.1
   3 H(+) + NADH(2-) + anthranilate + dioxygen <-> CO(2) + NH4(+) + catechol + NAD(+)  (intracellular)
   Genes: GBP346_A0961 or GBP346_A0962

6. benzoylformate carboxy-lyase (benzaldehyde-forming), EC 4.1.1.7
   H(+) + phenylglyoxylate <-> CO(2) + benzaldehyde  (intracellular)
   Genes: GBP346_A0814 or MetaCyc_GHVQ_813_MONOMER

7. Benzaldehyde:NAD+ oxidoreductase, EC 1.17.1.4, 1.2.1.21, 1.2.1.24, 1.2.1.28, 1.2.1.29, 1.2.1.3, 1.2.1.36, 1.2.1.39, 1.2.1.5, 1.2.1.64, 1.5.1.12
   H2O + benzaldehyde + NAD(+) <-> 2 H(+) + NADH(2-) + benzoate  (intracellular)
   Genes: GBP346_A0815

8. Nitrile aminohydrolase, EC 3.5.5.1, 3.5.5.5, 3.5.5.7
   2 H2O + benzonitrile <-> NH4(+) + benzoate  (intracellular)
   Genes: GBP346_A3467

9. Acylamide aminohydrolase, EC 3.5.1.13, 3.5.1.4, 3.5.5.1
   H2O + benzamide <-> NH4(+) + benzoate  (intracellular)
   Genes: GBP346_A1281

10. benzaldehyde:NADP+ oxidoreductase, EC 1.2.1.28, 1.2.1.5, 1.2.1.7
   H2O + benzaldehyde + NADP(+) <-> 2 H(+) + benzoate + NADPH  (intracellular)
   Genes: GBP346_A0815

11. 4-hydroxybenzaldehyde:NAD+ oxidoreductase, EC 1.17.1.4, 1.2.1.28, 1.2.1.64, 1.2.1.67
   H2O + 4-hydroxybenzaldehyde + NAD(+) <-> 2 H(+) + NADH(2-) + 4-hydroxybenzoate  (intracellular)
   Genes: GBP346_A0815

12. 4-Hydroxybenzaldehyde:NADP+ oxidoreductase, EC 1.2.1.-, 1.2.1.64, 1.2.1.7
   H2O + NADP(+) + 4-hydroxybenzaldehyde <-> 2 H(+) + 4-hydroxybenzoate + NADPH  (intracellular)
   Genes: GBP346_A0815

13. 1,2,4-trihydroxybenzene:NAD oxidoreductase, EC 1.6.5.7
   H(+) + benzene-1,2,4-triol + NAD(+) <-> 2 H(+) + NADH(2-) + 2-hydroxy-1,4-benzoquinone  (intracellular)
   Genes: MetaCyc_GHVQ_1725_MONOMER

14. 4-Hydroxybenzoylformate carboxy-lyase, EC 4.1.1.7
   H(+) + 4-hydroxyphenylglyoxylate <-> CO(2) + 4-hydroxybenzaldehyde  (intracellular)
   Genes: GBP346_A0814 or MetaCyc_GHVQ_813_MONOMER